One subsystem of ECOR50_model (tsuruubi/ECORMA), a genome-scale metabolic model of an organism or community that the file does not name: 7 reactions and 11 genes.
The model file names no subsystems; reactions are grouped by the subsystem or pathway that their identifiers have in BiGG, VMH, KEGG or MetaCyc, so a group may be only a fragment of its pathway.

reaction | equation | compartment | EC | gene rule | PMID
Nicotinamide ribonucleotide phosphohydrolase | H2O + NMN -> Phosphate + N Ribosylnicotinamide | cytosol | - | ECOR50_cds_3940 | -
Nucleotide phosphatase | Nicotinate D-ribonucleoside + Phosphate <-> Nicotinate + Alpha-D-Ribose 1-phosphate + H+ | cytosol | - | - | -
Staphyloferrin A Mediated Iron Acquisition | Fe2+ + Staphyloferrin A <-> Iron bound extracellular staphyloferrin A | extracellular space | - | ECOR50_cds_1068 | -
Staphyloferrin B Mediated Iron Acquisition | Fe2+ + Staphyloferrin B <-> Iron bound extracellular staphyloferrin B | extracellular space | - | ECOR50_cds_1068 | -
Hydrogen peroxide reductase (thioredoxin) | Hydrogen peroxide + Reduced thioredoxin -> 2 H2O + Oxidized thioredoxin | cytosol | 1.11.1.15, 1.11.1.16 | ECOR50_cds_0242 or ECOR50_cds_3433 or ECOR50_cds_3685 or (ECOR50_cds_1393 and ECOR50_cds_1448) or (ECOR50_cds_1393 and ECOR50_cds_3608) or (ECOR50_cds_1448 and ECOR50_cds_2348) or (ECOR50_cds_2348 and ECOR50_cds_3433) or (ECOR50_cds_2348 and ECOR50_cds_3608) or (ECOR50_cds_1393 and ECOR50_cds_1394 and ECOR50_cds_1448) or (ECOR50_cds_1393 and ECOR50_cds_1394 and ECOR50_cds_3608) | -
GcvH-L complex ADP ribosylation | N-Lipoyl gcvh-L protein + NAD+ -> N-Lipoyl ADP-ribose gcvh-L protein + Nicotinamide | cytosol | - | - | -
GcvH-L complex reverse ADP ribosylation | N-Lipoyl ADP-ribose gcvh-L protein + H2O -> ADPribose + N-Lipoyl gcvh-L protein + H+ | cytosol | - | ECOR50_cds_2062 | -

Genes: ECOR50_cds_2062, ECOR50_cds_3940, ECOR50_cds_1068, ECOR50_cds_0242, ECOR50_cds_3433, ECOR50_cds_3685, ECOR50_cds_1393, ECOR50_cds_1448, ECOR50_cds_3608, ECOR50_cds_2348, ECOR50_cds_1394

Subsystem: Cofactor and Prosthetic Group Metabolism